# Cardiolipin Biosynthesis CL(18:4(6Z,9Z,12Z,15Z)/18:4(6Z,9Z,12Z,15Z)/16:0/14:0) (SMP0660620)

Organism: Rattus norvegicus
Category: Metabolite Pathway / Metabolic
Propagated by homology from SMP0220036

## Description
Cardiolipin (CL) is an important component of the inner mitochondrial membrane where it constitutes about 20% of the total lipid composition. It is essential for the optimal function of numerous enzymes that are involved in mitochondrial energy metabolism (Wikipedia). Cardiolipin biosynthesis occurs mainly in the mitochondria, but there also exists an alternative synthesis route for CDP-diacylglycerol that takes place in the endoplasmic reticulum. This second route may supplement this pathway. All membrane-localized enzymes are coloured dark green in the image. First, dihydroxyacetone phosphate (or glycerone phosphate) from glycolysis is used by the cytosolic enzyme glycerol-3-phosphate dehydrogenase [NAD(+)] to synthesize sn-glycerol 3-phosphate. Second, the mitochondrial outer membrane enzyme glycerol-3-phosphate acyltransferase esterifies an acyl-group to the sn-1 position of sn-glycerol 3-phosphate to form 1-acyl-sn-glycerol 3-phosphate (lysophosphatidic acid or LPA). Third, the enzyme 1-acyl-sn-glycerol-3-phosphate acyltransferase converts LPA into phosphatidic acid (PA or 1,2-diacyl-sn-glycerol 3-phosphate) by esterifying an acyl-group to the sn-2 position of the glycerol backbone. PA is then transferred to the inner mitochondrial membrane to continue cardiolipin synthesis. Fourth, magnesium-dependent phosphatidate cytidylyltransferase catalyzes the conversion of PA into CDP-diacylglycerol. Fifth, CDP-diacylglycerol--glycerol-3-phosphate 3-phosphatidyltransferase synthesizes phosphatidylglycerophosphate (PGP). Sixth, phosphatidylglycerophosphatase and protein-tyrosine phosphatase dephosphorylates PGP to form phosphatidylglycerol (PG). Last, cardiolipin synthase catalyzes the synthesis of cardiolipin by transferring a phosphatidyl group from a second CDP-diacylglycerol to PG. It requires a divalent metal cation cofactor.

## References
PMID 15057822, PMID 22673903, PMID 15489334, PMID 15632090